Methane metabolism in an organism or community that the file does not name
Subsystem of unknown_taxon_SEED_model (freiburgermsu/CommScores), a genome-scale metabolic model of an organism or community that the file does not name. It holds 6 reactions and 16 genes.
The model file names no subsystems; reactions are grouped by the subsystem or pathway that their identifiers have in BiGG, VMH, KEGG or MetaCyc, so a group may be only a fragment of its pathway.

reaction | equation | compartment | EC | gene rule | PMID
rxn00545_c0: ATP:D-fructose-6-phosphate 1-phosphotransferase | ATP + D-fructose-6-phosphate -> ADP + H+ + D-fructose-1,6-bisphosphate | cytosol | 2.7.1.11 | SF1_S9_assembly.RAST.CDS.3172 or SF1_S9_assembly.RAST.CDS.3172_mRNA | -
rxn00549_c0: D-Fructose-1,6-bisphosphate 1-phosphohydrolase | H2O + D-fructose-1,6-bisphosphate -> Phosphate + D-fructose-6-phosphate | cytosol | 3.1.3.11 | (SF1_S9_assembly.RAST.CDS.3164 or SF1_S9_assembly.RAST.CDS.3164_mRNA) or (SF1_S9_assembly.RAST.CDS.4718 or SF1_S9_assembly.RAST.CDS.4718_mRNA) | -
rxn00786_c0: D fructose 1 6 bisphosphate D glyceraldehyde 3 phosphate lyase glycerone phosphate forming | D-fructose-1,6-bisphosphate <-> Glycerone-phosphate + Glyceraldehyde3-phosphate | cytosol | 4.1.2.13 | (SF1_S9_assembly.RAST.CDS.1350 or SF1_S9_assembly.RAST.CDS.1350_mRNA or SF1_S9_assembly.RAST.CDS.3998 or SF1_S9_assembly.RAST.CDS.3998_mRNA) or (SF1_S9_assembly.RAST.CDS.2507 or SF1_S9_assembly.RAST.CDS.2507_mRNA) | -
rxn04792_c0: S-(hydroxymethyl)glutathione dehydrogenase | NAD + S-(Hydroxymethyl)glutathione <-> NADH + H+ + S-Formylglutathione | cytosol | 1.-.-.-, 1.1.1.284 | SF1_S9_assembly.RAST.CDS.128 or SF1_S9_assembly.RAST.CDS.128_mRNA | -
rxn00377_c0: S-Formylglutathione hydrolase | H2O + S-Formylglutathione <-> GSH + Formate + H+ | cytosol | 3.1.2.12 | SF1_S9_assembly.RAST.CDS.127 or SF1_S9_assembly.RAST.CDS.127_mRNA | -
rxn04791_c0: S-(hydroxymethyl)glutathione synthase | GSH + Formaldehyde <-> S-(Hydroxymethyl)glutathione | cytosol | 4.4.1.22 | unknown gene | -

Genes: SF1_S9_assembly.RAST.CDS.3172, SF1_S9_assembly.RAST.CDS.3172_mRNA, SF1_S9_assembly.RAST.CDS.128, SF1_S9_assembly.RAST.CDS.128_mRNA, SF1_S9_assembly.RAST.CDS.3164, SF1_S9_assembly.RAST.CDS.3164_mRNA, SF1_S9_assembly.RAST.CDS.4718, SF1_S9_assembly.RAST.CDS.4718_mRNA, SF1_S9_assembly.RAST.CDS.1350, SF1_S9_assembly.RAST.CDS.1350_mRNA, SF1_S9_assembly.RAST.CDS.3998, SF1_S9_assembly.RAST.CDS.3998_mRNA, SF1_S9_assembly.RAST.CDS.2507, SF1_S9_assembly.RAST.CDS.2507_mRNA, SF1_S9_assembly.RAST.CDS.127, SF1_S9_assembly.RAST.CDS.127_mRNA